Glycolysis/gluconeogenesis in Blautia hansenii VPI C7-24, DSM 20583
Subsystem of AGORA 1.03 Blautia hansenii VPI C7-24, DSM 20583, a genome-scale metabolic model of Blautia hansenii VPI C7-24, DSM 20583. It holds 28 reactions and 28 genes.

reaction | equation | compartment | EC | gene rule | PMID
alcohol dehydrogenase (ethanol) | ethanol + NAD+ <-> acetaldehyde + H+ + NADH | cytosol | 1.1.1.1, 1.1.1.71 | 537007.6.peg.952 | -
Aldehyde Dehydrogenase (Acetaldehyde, NAD) | acetaldehyde + H2O + NAD+ -> acetate + 2 H+ + NADH | cytosol | 1.2.1.3, 1.2.1.5 | 537007.6.peg.1015 | -
aldehyde dehydrogenase D glyceraldehyde NAD | D-Glyceraldehyde + H2O + NAD+ -> D-glycerate + 2 H+ + NADH | cytosol | - | 537007.6.peg.1015 | -
Enolase | D-Glycerate 2-phosphate <-> H2O + Phosphoenolpyruvate | cytosol | 4.2.1.11 | 537007.6.peg.1133 | -
Pyruvate Kinase | ADP + H+ + Phosphoenolpyruvate -> ATP + pyruvate | cytosol | 2.7.1.40 | 537007.6.peg.2557 | -
L-Lactate Dehydrogenase | (S)-lactate + NAD+ <-> H+ + NADH + pyruvate | cytosol | 1.1.1.27 | 537007.6.peg.436 | -
pyruvate dehydrogenase (lipoamide) | H+ + lipoamide + pyruvate -> S-Acetyldihydrolipoamide + CO2 | cytosol | 1.2.4.1 | - | -
pyruvate dehydrogenase (dihydrolipoamide) reversible | S-Acetyldihydrolipoamide + CoA <-> Acetyl-CoA + dihydrolipoamide | cytosol | 2.3.1.12, 2.3.1.168 | - | -
pyruvate dehydrogenase (dihydrolipoamide dehydrogenase) | dihydrolipoamide + NAD+ -> H+ + lipoamide + NADH | cytosol | - | - | -
Pyruvate,phosphate dikinase. | ATP + phosphate + pyruvate -> AMP + H+ + Phosphoenolpyruvate + Diphosphate | cytosol | 2.7.9.1 | 537007.6.peg.2772 | -
fructose-1-phosphate kinase | ATP + D-Fructose 1-phosphate -> ADP + D-Fructose 1,6-bisphosphate + H+ | cytosol | 2.7.1.56 | 537007.6.peg.1444 | -
Fructose-Bisphosphate Aldolase | D-Fructose 1,6-bisphosphate <-> Dihydroxyacetone phosphate + Glyceraldehyde 3-phosphate | cytosol | 4.1.2.13 | 537007.6.peg.2797 or 537007.6.peg.991 | -
Triose-Phosphate Isomerase | Dihydroxyacetone phosphate <-> Glyceraldehyde 3-phosphate | cytosol | 5.3.1.1 | 537007.6.peg.1126 or 537007.6.peg.2791 | -
Glyceraldehyde-3-Phosphate Dehydrogenase | Glyceraldehyde 3-phosphate + NAD+ + phosphate <-> 3-Phospho-D-glyceroyl phosphate + H+ + NADH | cytosol | 1.2.1.12, 1.2.1.59 | 537007.6.peg.1124 | -
Phosphoglycerate Kinase | 3-Phospho-D-glycerate + ATP <-> 3-Phospho-D-glyceroyl phosphate + ADP | cytosol | 2.7.2.3 | 537007.6.peg.1125 | -
Fructose-Bisphosphatase | D-Fructose 1,6-bisphosphate + H2O -> D-Fructose 6-phosphate + phosphate | cytosol | 3.1.3.11 | 537007.6.peg.2629 | -
beta-D-Glucose 6-phosphate ketol-isomerase | beta-D-glucose 6-phosphate <-> D-Fructose 6-phosphate | cytosol | 5.3.1.9 | 537007.6.peg.1057 or 537007.6.peg.200 or 537007.6.peg.2789 | -
Phosphofructokinase | ATP + D-Fructose 6-phosphate -> ADP + D-Fructose 1,6-bisphosphate + H+ | cytosol | 2.7.1.11 | 537007.6.peg.1695 or 537007.6.peg.2146 or 537007.6.peg.2792 | -
Pyrophosphate--fructose 6-phosphate 1-phosphotransferase, beta subunit (EC 2.7.1.90) | D-Fructose 6-phosphate + Diphosphate -> D-Fructose 1,6-bisphosphate + H+ + phosphate | cytosol | - | 537007.6.peg.2686 or 537007.6.peg.2793 or 537007.6.peg.990 | -
Glucose-6-Phosphate Isomerase | D-Glucose 6-phosphate <-> D-Fructose 6-phosphate | cytosol | 5.3.1.9 | 537007.6.peg.1057 or 537007.6.peg.200 or 537007.6.peg.2789 | -
aldose 1-epimerase (glucose), reversible | beta D-glucose <-> D-glucose | cytosol | - | 537007.6.peg.542 | -
Hexokinase (D-Glucose:ATP) | ATP + D-glucose -> ADP + D-Glucose 6-phosphate + H+ | cytosol | 2.7.1.1, 2.7.1.2 | 537007.6.peg.801 | -
alpha-D-Glucose 6-phosphate ketol-isomerase | D-Glucose 6-phosphate <-> beta-D-glucose 6-phosphate | cytosol | 5.1.3.15, 5.3.1.9 | 537007.6.peg.1057 or 537007.6.peg.200 or 537007.6.peg.2789 | -
Phosphoglucomutase | D-Glucose 1-phosphate <-> D-Glucose 6-phosphate | cytosol | 5.4.2.2, 5.4.2.5, 5.4.2.8 | - | -
glucose-1-phosphate adenylyltransferase | ATP + D-Glucose 1-phosphate + H+ -> ADP alpha-D-glucoside(2-) + Diphosphate | cytosol | 2.7.7.27 | 537007.6.peg.2263 and 537007.6.peg.2264 | -
ATPD-glucose 6-phosphotransferase | ATP + beta D-glucose -> ADP + beta-D-glucose 6-phosphate + H+ | cytosol | - | 537007.6.peg.801 | -
Phosphofructokinase | ATP + D-Tagatose 6-phosphate -> ADP + H+ + D-Tagatose 1,6-biphosphate | cytosol | 2.7.1.11, 2.7.1.144, 2.7.1.56 | 537007.6.peg.1444 or 537007.6.peg.1695 or 537007.6.peg.2146 or 537007.6.peg.2686 or (537007.6.peg.2792 and 537007.6.peg.2793) or 537007.6.peg.990 | -
Phosphoglycerate Mutase | D-Glycerate 2-phosphate <-> 3-Phospho-D-glycerate | cytosol | 5.4.2.1, 5.4.2.11, 5.4.2.12 | 537007.6.peg.1132 | -